One subsystem of AGORA2 Escherichia coli 83972, a genome-scale metabolic model of Escherichia coli 83972, version 2.01: 5 reactions and 6 genes.

1. 6-phospho-3-hexuloisomerase, EC 5.3.1.27
   D-arabino-6-Phospho-hex-3-ulose ⇌ D-Fructose 6-phosphate  (cytosol)
   Genes: WP_000339041.1 or (HMPREF0358_RS09355 or WP_001149592.1)
   MetaNetX MNXR85335

2. alpha,beta-Dihydroxyethyl-TPP:formaldehyde glycolaldehydetransferase
   alpha,beta-Dihydroxyethyl-ThDP + formaldehyde ⇌ glycerone + H+ + Thiamine diphosphate  (cytosol)
   Genes: WP_000006816.1

3. D-Xylulose-5-phosphate:formaldehyde glycolaldehydetransferase
   formaldehyde + D-xylulose 5-phosphate(2-) ⇌ glycerone + Glyceraldehyde 3-phosphate  (cytosol)
   Genes: WP_000006816.1

4. formaldehyde dehydrogenase, EC 1.1.1, 1.1.1.284
   hydroxymethylglutathione + NAD+ ⇌ S-formylglutathionate(1-) + H+ + NADH  (cytosol)
   Genes: WP_000842109.1 or HMPREF0358_RS11530
   MetaNetX MNXR2062

5. S-(hydroxymethyl)glutathione:NADP+ oxidoreductase, EC 1.1.1.284
   S-(hydroxymethyl)glutathione(1-) + NADP+ ⇌ S-formylglutathionate(1-) + H+ + NADPH  (cytosol)
   Genes: HMPREF0358_RS11530 or WP_000842109.1
   MetaNetX MNXR8605

Genes: WP_000339041.1, HMPREF0358_RS09355, WP_001149592.1, WP_000006816.1, WP_000842109.1, HMPREF0358_RS11530

Subsystem: Methane metabolism